# Aminoacyl-tRNA biosynthesis - Chlamydia trachomatis D/SotonD6
KEGG pathway ctrt00970
Organism: Chlamydia trachomatis D/SotonD6 (Prokaryotes > Bacteria > Chlamydiota > Chlamydia)
Projected from a reference pathway through KEGG orthologs, so not all of it need apply to this organism.
Class: Genetic Information Processing > Translation

[Reactions]
L-Tyrosine => L-Tyrosyl-tRNA(Tyr). ATP + L-Tyrosine + tRNA(Tyr) <=> AMP + Diphosphate + L-Tyrosyl-tRNA(Tyr) (R02918, EC 6.1.1.1). Catalysed by tyrosyl-tRNA synthetase: SOTOND6_00065.
L-Alanine => L-Alanyl-tRNA. ATP + L-Alanine + tRNA(Ala) <=> AMP + Diphosphate + L-Alanyl-tRNA (R03038, EC 6.1.1.7). Catalysed by alanyl-tRNA synthetase: SOTOND6_00798.
L-Arginine => L-Arginyl-tRNA(Arg). ATP + L-Arginine + tRNA(Arg) <=> AMP + Diphosphate + L-Arginyl-tRNA(Arg) (R03646, EC 6.1.1.19). Catalysed by arginyl-tRNA synthetase: SOTOND6_00478.
L-Asparaginyl-tRNA(Asn) => L-Aspartyl-tRNA(Asn). L-Asparaginyl-tRNA(Asn) + L-Glutamate + Orthophosphate + ADP <=> L-Aspartyl-tRNA(Asn) + L-Glutamine + ATP + H2O (R04212, EC 6.3.5.6). Catalysed by aspartyl-tRNA(Asn)/glutamyl-tRNA(Gln) amidotransferase subunit A: SOTOND6_00004; aspartyl-tRNA(Asn)/glutamyl-tRNA(Gln) amidotransferase subunit B: SOTOND6_00005; aspartyl-tRNA(Asn)/glutamyl-tRNA(Gln) amidotransferase subunit C: SOTOND6_00003.
L-Cysteine => L-Cysteinyl-tRNA(Cys). ATP + L-Cysteine + tRNA(Cys) <=> AMP + Diphosphate + L-Cysteinyl-tRNA(Cys) (R03650, EC 6.1.1.16). Catalysed by cysteinyl-tRNA synthetase: SOTOND6_00835.
Glutaminyl-tRNA => L-Glutamyl-tRNA(Gln). Glutaminyl-tRNA + L-Glutamate + Orthophosphate + ADP <=> L-Glutamyl-tRNA(Gln) + L-Glutamine + ATP + H2O (R03905, EC 6.3.5.7). Catalysed by aspartyl-tRNA(Asn)/glutamyl-tRNA(Gln) amidotransferase subunit A: SOTOND6_00004; aspartyl-tRNA(Asn)/glutamyl-tRNA(Gln) amidotransferase subunit B: SOTOND6_00005; aspartyl-tRNA(Asn)/glutamyl-tRNA(Gln) amidotransferase subunit C: SOTOND6_00003.
Glycine => Glycyl-tRNA(Gly). ATP + Glycine + tRNA(Gly) <=> AMP + Diphosphate + Glycyl-tRNA(Gly) (R03654, EC 6.1.1.14). Catalysed by glycyl-tRNA synthetase: SOTOND6_00848.
L-Histidine => L-Histidyl-tRNA(His). ATP + L-Histidine + tRNA(His) <=> AMP + Diphosphate + L-Histidyl-tRNA(His) (R03655, EC 6.1.1.21). Catalysed by histidyl-tRNA synthetase: SOTOND6_00575.
L-Isoleucine => L-Isoleucyl-tRNA(Ile). ATP + L-Isoleucine + tRNA(Ile) <=> AMP + Diphosphate + L-Isoleucyl-tRNA(Ile) (R03656, EC 6.1.1.5). Catalysed by isoleucyl-tRNA synthetase: SOTOND6_00021.
L-Leucine => L-Leucyl-tRNA. ATP + L-Leucine + tRNA(Leu) <=> AMP + Diphosphate + L-Leucyl-tRNA (R03657, EC 6.1.1.4). Catalysed by leucyl-tRNA synthetase: SOTOND6_00216.
L-Lysine => L-Lysyl-tRNA. ATP + L-Lysine + tRNA(Lys) <=> AMP + Diphosphate + L-Lysyl-tRNA (R03658, EC 6.1.1.6). Catalysed by lysyl-tRNA synthetase, class II: SOTOND6_00834.
L-Methionine => L-Methionyl-tRNA. ATP + L-Methionine + tRNA(Met) <=> AMP + Diphosphate + L-Methionyl-tRNA (R03659, EC 6.1.1.10). Catalysed by methionyl-tRNA synthetase: SOTOND6_00034.
L-Methionyl-tRNA + 10-Formyltetrahydrofolate <=> Tetrahydrofolate + N-Formylmethionyl-tRNA (R03940, EC 2.1.2.9). Catalysed by methionyl-tRNA formyltransferase: SOTOND6_00561.
L-Phenylalanine => L-Phenylalanyl-tRNA(Phe). ATP + L-Phenylalanine + tRNA(Phe) <=> AMP + Diphosphate + L-Phenylalanyl-tRNA(Phe) (R03660, EC 6.1.1.20). Catalysed by phenylalanyl-tRNA synthetase alpha chain: SOTOND6_00892; phenylalanyl-tRNA synthetase beta chain: SOTOND6_00502.
L-Proline => L-Prolyl-tRNA(Pro). ATP + L-Proline + tRNA(Pro) <=> AMP + Diphosphate + L-Prolyl-tRNA(Pro) (R03661, EC 6.1.1.15). Catalysed by prolyl-tRNA synthetase: SOTOND6_00412.
L-Serine => L-Seryl-tRNA(Ser). ATP + L-Serine + tRNA(Ser) <=> AMP + Diphosphate + L-Seryl-tRNA(Ser) (R03662, EC 6.1.1.11). Catalysed by seryl-tRNA synthetase: SOTOND6_00774.
L-Threonine => L-Threonyl-tRNA(Thr). ATP + L-Threonine + tRNA(Thr) <=> AMP + Diphosphate + L-Threonyl-tRNA(Thr) (R03663, EC 6.1.1.3). Catalysed by threonyl-tRNA synthetase: SOTOND6_00614.
L-Tryptophan => L-Tryptophanyl-tRNA(Trp). ATP + L-Tryptophan + tRNA(Trp) <=> AMP + Diphosphate + L-Tryptophanyl-tRNA(Trp) (R03664, EC 6.1.1.2). Catalysed by tryptophanyl-tRNA synthetase: SOTOND6_00618.
L-Valine => L-Valyl-tRNA(Val). ATP + L-Valine + tRNA(Val) <=> AMP + Diphosphate + L-Valyl-tRNA(Val) (R03665, EC 6.1.1.9). Catalysed by valyl-tRNA synthetase: SOTOND6_00311.
L-Aspartate => L-Aspartyl-tRNA(Asp). tRNA(Asp) + L-Aspartate + ATP <=> L-Aspartyl-tRNA(Asp) + Diphosphate + AMP (R05577, EC 6.1.1.12). Catalysed by aspartyl-tRNA synthetase: SOTOND6_00574.
L-Glutamate => L-Glutamyl-tRNA(Glu). tRNA(Glu) + L-Glutamate + ATP <=> L-Glutamyl-tRNA(Glu) + Diphosphate + AMP (R05578, EC 6.1.1.17). Catalysed by glutamyl-tRNA synthetase: SOTOND6_00469.
L-Serine => L-Seryl-tRNA(Sec). ATP + L-Serine + tRNA(Sec) <=> AMP + Diphosphate + L-Seryl-tRNA(Sec) (R08218, EC 6.1.1.11). Catalysed by seryl-tRNA synthetase: SOTOND6_00774.

[Other genes on the map]
SOTOND6_00185: tRNA-Ala [K14218]
SOTOND6_00674: tRNA-Ala [K14218]
SOTOND6_00494: tRNA-Arg [K14219]
SOTOND6_00638: tRNA-Arg [K14219]
SOTOND6_00695: tRNA-Arg [K14219]
SOTOND6_00039: tRNA-Asn [K14220]
SOTOND6_00229: tRNA-Asp [K14221]
SOTOND6_00808: tRNA-Cys [K14222]
SOTOND6_00851: tRNA-Gln [K14223]
SOTOND6_00719: tRNA-Glu [K14224]
SOTOND6_00724: tRNA-Gly [K14225]
SOTOND6_00752: tRNA-Gly [K14225]
SOTOND6_00785: tRNA-His [K14226]
SOTOND6_00184: tRNA-Ile [K14227]
SOTOND6_00490: tRNA-Leu [K14228]
SOTOND6_00498: tRNA-Leu [K14228]
SOTOND6_00534: tRNA-Leu [K14228]
SOTOND6_00570: tRNA-Ser [K14228]
SOTOND6_00922: tRNA-Leu [K14228]
SOTOND6_00718: tRNA-Lys [K14229]
SOTOND6_00213: tRNA-Met [K14230]
SOTOND6_00214: tRNA-Met [K14230]
SOTOND6_00340: tRNA-Met [K14230]
SOTOND6_00441: tRNA-Phe [K14231]
SOTOND6_00062: tRNA-Pro [K14232]
SOTOND6_00668: tRNA-Pro [K14232]
SOTOND6_00373: tRNA-Ser [K14233]
SOTOND6_00434: tRNA-Ser [K14233]
SOTOND6_00526: tRNA-Ser [K14233]
SOTOND6_00893: tRNA-Ser [K14233]
SOTOND6_00144: tRNA-Thr [K14234]
SOTOND6_00333: tRNA-Thr [K14234]
SOTOND6_00715: tRNA-Thr [K14234]
SOTOND6_00331: tRNA-Trp [K14235]
SOTOND6_00145: tRNA-Tyr [K14236]
SOTOND6_00230: tRNA-Val [K14237]
SOTOND6_00885: tRNA-Val [K14237]
